Inositol phosphate metabolism in Bifidobacterium animalis (metagenomic species pangenome msp_0916)
Subsystem of Gut microbiome atlas model msp_0916, a genome-scale metabolic model of Bifidobacterium animalis (metagenomic species pangenome msp_0916). It holds 3 reactions.
The model file names no subsystems; reactions are grouped by the subsystem or pathway that their identifiers have in BiGG, VMH, KEGG or MetaCyc, so a group may be only a fragment of its pathway.

reaction | equation | compartment | EC | gene rule | PMID
myo-Inositol 1-phosphate phosphahydrolase | H2O + Inositol 1-phosphate -> Phosphate + H+ + L-Inositol | cytosol | 3.1.3.25 | - | -
myo-Inositol 4-phosphate phosphahydrolase | H2O + Inositol 4-phosphate -> Phosphate + H+ + L-Inositol | cytosol | 3.1.3.25 | - | -
2,4,6/3,5-Pentahydroxycyclohexanone hydro-lyase | 2-Inosose -> H2O + DKDI | cytosol | 4.2.1.44 | - | -